De Novo Triacylglycerol Biosynthesis TG(8:0/15:0/10:0) (SMP0158692)

Organism: Bos taurus
Category: Metabolite Pathway / Metabolic
Propagated by homology from SMP0026881

Description
A triglyceride (TG, triacylglycerol, TAG, or triacylglyceride) is an ester derived from glycerol and three fatty acids. Triglycerides are the main constituents of body fat in humans and other animals, as well as vegetable fat. They are also present in the blood to enable the bidirectional transference of adipose fat and blood glucose from the liver, and are a major component of human skin oils. (Wikipedia) De novo biosynthesis of triglycerides is also known as the phosphatidic acid pathway, and it is mainly associated with the liver and adipose tissue. All membrane-localized enzymes are coloured dark green in the image. First, dihydroxyacetone phosphate (or glycerone phosphate) from glycolysis is used by the cytosolic enzyme glycerol-3-phosphate dehydrogenase [NAD(+)] to synthesize sn-glycerol 3-phosphate. Second, the mitochondrial outer membrane enzyme glycerol-3-phosphate acyltransferase esterifies an acyl-group to the sn-1 position of sn-glycerol 3-phosphate to form 1-acyl-sn-glycerol 3-phosphate (lysophosphatidic acid or LPA). The next three steps are localized to the endoplasmic reticulum membrane. The enzyme 1-acyl-sn-glycerol-3-phosphate acyltransferase converts LPA into phosphatidic acid (1,2-diacyl-sn-glycerol 3-phosphate) by esterifying an acyl-group to the sn-2 position of the glycerol backbone. Next, magnesium-dependent phosphatidate phosphatase catalyzes the conversion of phosphatidic acid into diacylglycerol. Last, the enzyme diacylglycerol O-acyltransferase synthesizes triacylglycerol from diacylglycerol and a fatty acyl-CoA.

Reactions among these elements
1. Dihydroxyacetone phosphate + NADH => Glycerol 3-phosphate + NAD; catalyst: Glycerol-3-phosphate dehydrogenase [NAD(+)], cytoplasmic (GPD1)
2. Octanoyl-CoA + Glycerol 3-phosphate => Coenzyme A + LysoPA(8:0/0:0); catalyst: Glycerol-3-phosphate acyltransferase (GNPAT)
3. LysoPA(8:0/0:0) + Pentadecanoyl-CoA => Coenzyme A + PA(8:0/15:0); catalyst: 1-Acyl-sn-glycerol-3-phosphate acyltransferase (AGPAT1)
4. PA(8:0/15:0) + Water => DG(8:0/15:0/0:0) + Phosphate; catalyst: Phosphatidate phosphatase
5. DG(8:0/15:0/0:0) + Decanoyl-CoA => TG(8:0/15:0/10:0) + Coenzyme A; catalyst: Diacylglycerol O-acyltransferase

Proteins
Glycerol-3-phosphate dehydrogenase [NAD(+)], cytoplasmic (GPD1, Q5EA88)

Metabolites
Coenzyme A; Decanoyl-CoA; DG(8:0/15:0/0:0); Dihydroxyacetone phosphate; Glycerol 3-phosphate; Hydrogen Ion; LysoPA(8:0/0:0); NAD; NADH; Octanoyl-CoA; PA(8:0/15:0); Pentadecanoyl-CoA; Phosphate; TG(8:0/15:0/10:0); Water

References
PMID 16305752, PMID 16276094, PMID 11860120, PMID 19393038, PMID 11827942, PMID 12077321